A KEGG organism pathway
Organism: Sciurus vulgaris (Eurasian red squirrel)
Genes are placed on KEGG's reference pathway by orthology. The organism may not use every step.
Only part of this genome's gene assignments is listed here. (part 1 of 2)

## Reaction sequence 1 (genes listed for only part of it)
Step 1: Glycine <=> 5-Aminolevulinate. Reaction R00830.
Step 2: 5-Aminolevulinate <=> Porphobilinogen. Reaction R00036.
Step 3: Porphobilinogen <=> Hydroxymethylbilane. 4 Porphobilinogen + H2O <=> Hydroxymethylbilane + 4 Ammonia (R00084, EC 2.5.1.61). Catalysed by hydroxymethylbilane synthase: HMBS (306640218).
Step 4: Hydroxymethylbilane <=> Uroporphyrinogen III. Hydroxymethylbilane <=> Uroporphyrinogen III + H2O (R03165, EC 4.2.1.75). Catalysed by uroporphyrinogen-III synthase: UROS (306659530).
Step 5: Uroporphyrinogen III <=> Coproporphyrinogen III. Uroporphyrinogen III <=> Coproporphyrinogen III + 4 CO2 (R03197, EC 4.1.1.37). Catalysed by uroporphyrinogen decarboxylase: UROD (306647213).
Step 6: Coproporphyrinogen III <=> Protoporphyrinogen IX. Coproporphyrinogen III + Oxygen <=> Protoporphyrinogen IX + 2 CO2 + 2 H2O (R03220, EC 1.3.3.3). Catalysed by coproporphyrinogen III oxidase: CPOX (306637858).
Step 7: Protoporphyrinogen IX <=> Protoporphyrin. Reaction R03222.
Step 8: Protoporphyrin <=> Heme. Reaction R00310.

## Reaction sequence 2
Step 1: Dimethylallyl diphosphate + Isopentenyl diphosphate <=> Geranyl diphosphate. Dimethylallyl diphosphate + Isopentenyl diphosphate <=> Diphosphate + Geranyl diphosphate (R01658, EC 2.5.1.1). Catalysed by farnesyl diphosphate synthase: FDPS (306640413); geranylgeranyl diphosphate synthase, type III: GGPS1 (306641675), ACX6B4_013332 (306650900).
Step 2: Geranyl diphosphate + Isopentenyl diphosphate <=> trans,trans-Farnesyl diphosphate. Geranyl diphosphate + Isopentenyl diphosphate <=> Diphosphate + trans,trans-Farnesyl diphosphate (R02003, EC 2.5.1.10). Catalysed by farnesyl diphosphate synthase: FDPS; geranylgeranyl diphosphate synthase, type III: GGPS1, ACX6B4_013332.
Step 3: trans,trans-Farnesyl diphosphate + Isopentenyl diphosphate <=> Geranylgeranyl diphosphate. trans,trans-Farnesyl diphosphate + Isopentenyl diphosphate <=> Diphosphate + Geranylgeranyl diphosphate (R02061, EC 2.5.1.29). Catalysed by geranylgeranyl diphosphate synthase, type III: GGPS1, ACX6B4_013332.

## Further reactions
* 4alpha-Methylfecosterol <=> 24-Methylenelophenol (R07484, EC 5.3.3.5). Catalysed by cholestenol Delta-isomerase: EBP (306650972).
* Isofucosterol <=> beta-Sitosterol. Isofucosterol + NADPH + H+ <=> beta-Sitosterol + NADP+ (R07488, EC 1.3.1.-). Catalysed by Delta24-sterol reductase: DHCR24 (306638264).
* 24-Methylenecholesterol <=> Campesterol. 24-Methylenecholesterol + NADPH + H+ <=> Campesterol + NADP+ (R07493, EC 1.3.1.-). Catalysed by Delta24-sterol reductase: DHCR24.
* Squalene <=> (S)-2,3-Epoxysqualene. Squalene + Oxygen + [Reduced NADPH---hemoprotein reductase] <=> (S)-2,3-Epoxysqualene + [Oxidized NADPH---hemoprotein reductase] + H2O (R02874, EC 1.14.14.17). Catalysed by squalene monooxygenase: SQLE (306659808).
* 4,4-Dimethyl-5alpha-cholesta-8,14,24-trien-3beta-ol <=> 14-Demethyllanosterol. 14-Demethyllanosterol + NADP+ <=> 4,4-Dimethyl-5alpha-cholesta-8,14,24-trien-3beta-ol + NADPH + H+ (R05639, EC 1.3.1.70). Catalysed by Delta14-sterol reductase (lamin-B receptor): LBR (306642310).
* 14-Demethyllanosterol <=> 4alpha-Methylzymosterol-4-carboxylate. 14-Demethyllanosterol + 6 Ferrocytochrome b5 + 3 Oxygen + 6 H+ <=> 4alpha-Methylzymosterol-4-carboxylate + 6 Ferricytochrome b5 + 4 H2O (R07509, EC 1.14.18.9). Catalysed by methylsterol monooxygenase: MSMO1 (306663017).
* 4alpha-Methylzymosterol <=> 4alpha-Carboxy-5alpha-cholesta-8,24-dien-3beta-ol. 4alpha-Methylzymosterol + 6 Ferrocytochrome b5 + 3 Oxygen + 6 H+ <=> 4alpha-Carboxy-5alpha-cholesta-8,24-dien-3beta-ol + 6 Ferricytochrome b5 + 4 H2O (R12403, EC 1.14.18.9). Catalysed by methylsterol monooxygenase: MSMO1.
* OPC8-CoA <=> trans-2-Enoyl-OPC8-CoA. OPC8-CoA + FAD <=> trans-2-Enoyl-OPC8-CoA + FADH2 (R07888, EC 1.3.3.6). Catalysed by acyl-CoA oxidase: ACOX1 (306657810), ACOX3 (306670036).
* OPC6-CoA <=> trans-2-Enoyl-OPC6-CoA. OPC6-CoA + FAD <=> trans-2-Enoyl-OPC6-CoA + FADH2 (R07892, EC 1.3.3.6). Catalysed by acyl-CoA oxidase: ACOX1, ACOX3.
* OPC4-CoA <=> trans-2-Enoyl-OPC4-CoA. OPC4-CoA + FAD <=> trans-2-Enoyl-OPC4-CoA + FADH2 (R07896, EC 1.3.3.6). Catalysed by acyl-CoA oxidase: ACOX1, ACOX3.
* Acetyl-CoA <=> Acetoacetyl-CoA. 2 Acetyl-CoA <=> CoA + Acetoacetyl-CoA (R00238, EC 2.3.1.16). Catalysed by acetyl-CoA acyltransferase 2: ACAA2 (306643067).
* (S)-3-Hydroxy-3-methylglutaryl-CoA <=> (R)-Mevalonate. (R)-Mevalonate + CoA + 2 NADP+ <=> (S)-3-Hydroxy-3-methylglutaryl-CoA + 2 NADPH + 2 H+ (R02082, EC 1.1.1.34). Catalysed by hydroxymethylglutaryl-CoA reductase (NADPH): HMGCR (306664465).
* (R)-Mevalonate <=> (R)-5-Phosphomevalonate. ATP + (R)-Mevalonate <=> ADP + (R)-5-Phosphomevalonate (R02245, EC 2.7.1.36). Catalysed by mevalonate kinase: MVK (306668202).
* L-Glutamate <=> L-Glutamyl-tRNA(Glu). tRNA(Glu) + L-Glutamate + ATP <=> L-Glutamyl-tRNA(Glu) + Diphosphate + AMP (R05578, EC 6.1.1.17). Catalysed by glutamyl-tRNA synthetase: EARS2 (306649824); bifunctional glutamyl/prolyl-tRNA synthetase: EPRS1 (306642381).
* Hydrogen peroxide <=> Oxygen. 2 Hydrogen peroxide <=> Oxygen + 2 H2O (R00009, EC 1.11.1.6). Catalysed by catalase: CAT (306639568).
* Glyoxylate + L-Glutamate <=> 2-Oxoglutarate + Glycine. Glycine + 2-Oxoglutarate <=> Glyoxylate + L-Glutamate (R00372, EC 2.6.1.44). Catalysed by alanine-glyoxylate transaminase / (R)-3-amino-2-methylpropionate-pyruvate transaminase: AGXT2 (306664711); alanine-glyoxylate transaminase / serine-glyoxylate transaminase / serine-pyruvate transaminase: AGXT (306658425).
* L-Serine + Glyoxylate <=> Hydroxypyruvate + Glycine (R00588, EC 2.6.1.45). Catalysed by alanine-glyoxylate transaminase / serine-glyoxylate transaminase / serine-pyruvate transaminase: AGXT.
* Hydroxypyruvate <=> D-Glycerate. D-Glycerate + NAD+ <=> Hydroxypyruvate + NADH + H+ (R01388, EC 1.1.1.81). Catalysed by glyoxylate/hydroxypyruvate reductase: GRHPR (306645624).
* Hydroxypyruvate <=> D-Glycerate. D-Glycerate + NADP+ <=> Hydroxypyruvate + NADPH + H+ (R01392, EC 1.1.1.79, 1.1.1.81). Catalysed by glyoxylate/hydroxypyruvate reductase: GRHPR.
* Glycine <=> Ammonia. Glycine + Tetrahydrofolate + NAD+ <=> 5,10-Methylenetetrahydrofolate + Ammonia + CO2 + NADH + H+ (R01221, EC 1.4.1.27). Catalysed by dihydrolipoyl dehydrogenase: DLD (306667415); glycine cleavage system T protein (aminomethyltransferase): AMT (306670699).
* Riboflavin <=> FMN. ATP + Riboflavin <=> ADP + FMN (R00549, EC 2.7.1.26). Catalysed by riboflavin kinase: RFK (306645387), ACX6B4_010226 (306647794).
* FMN <=> FAD. ATP + FMN <=> Diphosphate + FAD (R00161, EC 2.7.7.2). Catalysed by FAD synthetase: FLAD1 (306656413).
* D-Mannose 6-phosphate <=> D-Mannose 1-phosphate (R01818, EC 5.4.2.8). Catalysed by phosphomannomutase: ACX6B4_004028 (306641596), PMM1 (306661897).
* L-Methionine <=> S-Adenosyl-L-methionine. Orthophosphate + Diphosphate + S-Adenosyl-L-methionine <=> ATP + L-Methionine + H2O (R00177, EC 2.5.1.6). Catalysed by S-adenosylmethionine synthetase: MAT2A (306644384), MAT1A (306658787), ACX6B4_026288 (306663856), MAT2B (306664838).
* (R)-5-Phosphomevalonate <=> (R)-5-Diphosphomevalonate. ATP + (R)-5-Phosphomevalonate <=> ADP + (R)-5-Diphosphomevalonate (R03245, EC 2.7.4.2). Catalysed by phosphomevalonate kinase: PMVK (306656455).
* Citrate <=> cis-Aconitate. Citrate <=> cis-Aconitate + H2O (R01325, EC 4.2.1.3). Catalysed by aconitate hydratase: ACO1 (306644975), ACO2 (306661892).
* cis-Aconitate <=> Isocitrate. Isocitrate <=> cis-Aconitate + H2O (R01900, EC 4.2.1.3). Catalysed by aconitate hydratase: ACO1, ACO2.
* (S)-Malate <=> Oxaloacetate. (S)-Malate + NAD+ <=> Oxaloacetate + NADH + H+ (R00342, EC 1.1.1.37). Catalysed by malate dehydrogenase: MDH2 (306649999).
* L-Glutamine <=> Carbamoyl phosphate. 2 ATP + L-Glutamine + HCO3- + H2O <=> 2 ADP + Orthophosphate + L-Glutamate + Carbamoyl phosphate (R00575, EC 6.3.5.5). Catalysed by carbamoyl-phosphate synthase / aspartate carbamoyltransferase / dihydroorotase: CAD (306644025).
* L-Citrulline <=> N-(L-Arginino)succinate. ATP + L-Citrulline + L-Aspartate <=> AMP + Diphosphate + N-(L-Arginino)succinate (R01954, EC 6.3.4.5). Catalysed by argininosuccinate synthase: ASS1 (306644634).
* N-(L-Arginino)succinate <=> L-Arginine. N-(L-Arginino)succinate <=> Fumarate + L-Arginine (R01086, EC 4.3.2.1). Catalysed by argininosuccinate lyase: ASL (306649335).
* L-Aspartate <=> beta-Alanine. L-Aspartate <=> beta-Alanine + CO2 (R00489, EC 4.1.1.15). Catalysed by glutamate decarboxylase: GAD2 (306642209), GAD1 (306658470).
* Phenylpyruvate <=> L-Phenylalanine. L-Phenylalanine + 2-Oxoglutarate <=> Phenylpyruvate + L-Glutamate (R00694, EC 2.6.1.1, 2.6.1.5). Catalysed by tyrosine aminotransferase: TAT (306648855); aspartate aminotransferase, mitochondrial: GOT2 (306647535).
* 24-Methylenecholesterol <=> 24-epi-Campesterol. 24-Methylenecholesterol + NADPH + H+ <=> 24-epi-Campesterol + NADP+ (R11096, EC 1.3.1.-). Catalysed by Delta24-sterol reductase: DHCR24.
* trans,trans-Farnesyl diphosphate <=> ditrans,polycis-Polyprenyl diphosphate. trans,trans-Farnesyl diphosphate + n Isopentenyl diphosphate <=> ditrans,polycis-Polyprenyl diphosphate + n Diphosphate (R05556, EC 2.5.1.87). Catalysed by ditrans,polycis-polyprenyl diphosphate synthase: DHDDS (306646482); dehydrodolichyl diphosphate syntase complex subunit NUS1: ACX6B4_022350 (306659918), ACX6B4_022608 (306660176), ACX6B4_022614 (306660182), ACX6B4_022815 (306660383), NUS1 (306666631), ACX6B4_033392 (306670960).
* trans,trans-Farnesyl diphosphate <=> S-Farnesyl protein. trans,trans-Farnesyl diphosphate + Protein-cysteine <=> S-Farnesyl protein + Diphosphate (R09844, EC 2.5.1.58). Catalysed by protein farnesyltransferase subunit beta: ACX6B4_016385 (306653953); protein farnesyltransferase/geranylgeranyltransferase type-1 subunit alpha: FNTA (306661585).
* Protein C-terminal S-farnesyl-L-cysteine <=> Protein C-terminal S-farnesyl-L-cysteine methyl ester. S-Adenosyl-L-methionine + Protein C-terminal S-farnesyl-L-cysteine <=> S-Adenosyl-L-homocysteine + Protein C-terminal S-farnesyl-L-cysteine methyl ester (R04496, EC 2.1.1.100). Catalysed by protein-S-isoprenylcysteine O-methyltransferase: ICMT (306660300).
* Zymosterol <=> 5alpha-Cholest-8-en-3beta-ol. Zymosterol + NADPH + H+ <=> 5alpha-Cholest-8-en-3beta-ol + NADP+ (R07498, EC 1.3.1.72). Catalysed by Delta24-sterol reductase: DHCR24.
* Acetyl-CoA + Oxaloacetate <=> Citrate. ATP + Citrate + CoA <=> ADP + Orthophosphate + Acetyl-CoA + Oxaloacetate (R00352, EC 2.3.3.8). Catalysed by ATP citrate (pro-S)-lyase: ACLY (306657085).
* Acetyl-CoA <=> Malonyl-CoA. ATP + Acetyl-CoA + HCO3- <=> ADP + Orthophosphate + Malonyl-CoA (R00742, EC 6.4.1.2). Catalysed by acetyl-CoA carboxylase / biotin carboxylase 2: ACACB (306668149).
* Acetaldehyde <=> Acetate. Acetaldehyde + NAD+ + H2O <=> Acetate + NADH + H+ (R00710, EC 1.2.1.3). Catalysed by aldehyde dehydrogenase family 9 member A1: ALDH9A1 (306642285).
* Acetate <=> Acetyl-CoA. ATP + Acetate + CoA <=> AMP + Diphosphate + Acetyl-CoA (R00235, EC 6.2.1.1). Catalysed by acetyl-CoA synthetase: ACSS1 (306650995), ACSS2 (306654511).
* Propanoyl-CoA + Acetyl-CoA <=> 2-Methylacetoacetyl-CoA. Propanoyl-CoA + Acetyl-CoA <=> CoA + 2-Methylacetoacetyl-CoA (R00927, EC 2.3.1.16). Catalysed by acetyl-CoA acyltransferase 2: ACAA2.
* Very-long-chain acyl-CoA + Malonyl-CoA <=> Very-long-chain 3-oxoacyl-CoA. Very-long-chain acyl-CoA + Malonyl-CoA <=> Very-long-chain 3-oxoacyl-CoA + CO2 + CoA (R10825, EC 2.3.1.199). Catalysed by elongation of very long chain fatty acids protein 5: ELOVL5 (306665965); elongation of very long chain fatty acids protein 4: ELOVL4 (306665201).
* (9Z,12Z,15Z)-Octadecatrienoic acid <=> Stearidonic acid. (9Z,12Z,15Z)-Octadecatrienoic acid + Reduced acceptor + Oxygen <=> Stearidonic acid + Acceptor + 2 H2O (R07861, EC 1.14.19.-). Catalysed by acyl-CoA 6-desaturase (Delta-6 desaturase): FADS2 (306640695).
* L-Aspartate <=> Oxaloacetate. L-Aspartate + 2-Oxoglutarate <=> Oxaloacetate + L-Glutamate (R00355, EC 2.6.1.1). Catalysed by aspartate aminotransferase, mitochondrial: GOT2.
* Pyruvate <=> Phosphoenolpyruvate. ATP + Pyruvate <=> ADP + Phosphoenolpyruvate (R00200, EC 2.7.1.40). Catalysed by pyruvate kinase: PKM (306650650); pyruvate kinase isozymes R/L: PKLR (306660420).
* Pyruvate <=> Acetyl-CoA. Pyruvate + CoA + NAD+ <=> Acetyl-CoA + CO2 + NADH + H+ (R00209, EC 1.2.1.104). Catalysed by pyruvate dehydrogenase E1 component subunit beta: PDHB (306646042); dihydrolipoyl dehydrogenase: DLD.
* Sinapyl alcohol <=> Syringyl lignin (R03919, EC 1.11.1.7). Catalysed by peroxiredoxin 6: PRDX6 (306641310).
* Dopamine <=> 3,4-Dihydroxyphenylacetaldehyde. Dopamine + H2O + Oxygen <=> 3,4-Dihydroxyphenylacetaldehyde + Ammonia + Hydrogen peroxide (R04300, EC 1.4.3.21). Catalysed by primary-amine oxidase: ACX6B4_019265 (306656833), ACX6B4_020162 (306657730), AOC2 (306657731).
* L-Tyrosine <=> 3-(4-Hydroxyphenyl)pyruvate. L-Tyrosine + 2-Oxoglutarate <=> 3-(4-Hydroxyphenyl)pyruvate + L-Glutamate (R00734, EC 2.6.1.1, 2.6.1.5). Catalysed by tyrosine aminotransferase: TAT; aspartate aminotransferase, mitochondrial: GOT2.
* L-Tyrosine <=> 3,4-Dihydroxy-L-phenylalanine. L-Tyrosine + Tetrahydrobiopterin + Oxygen <=> 3,4-Dihydroxy-L-phenylalanine + 4a-Hydroxytetrahydrobiopterin (R07212, EC 1.14.16.2). Catalysed by tyrosine 3-monooxygenase: TH (306640230).
* Coniferyl alcohol <=> Guaiacyl lignin (R02596, EC 1.11.1.7). Catalysed by peroxiredoxin 6: PRDX6.
* 4-Coumaryl alcohol <=> p-Hydroxyphenyl lignin (R04007, EC 1.11.1.7). Catalysed by peroxiredoxin 6: PRDX6.
* Menaquinone <=> 2,3-Epoxymenaquinone. 2,3-Epoxymenaquinone + Dithiothreitol <=> Menaquinone + Oxidized dithiothreitol + H2O (R09992, EC 1.17.4.4). Catalysed by vitamin-K-epoxide reductase (warfarin-sensitive): VKORC1 (306649293), VKORC1L1 (306649344).
* Phylloquinone <=> Vitamin K1 epoxide. Phylloquinone + Oxidized dithiothreitol + H2O <=> Vitamin K1 epoxide + Dithiothreitol (R03511, EC 1.17.4.4). Catalysed by vitamin-K-epoxide reductase (warfarin-sensitive): VKORC1, VKORC1L1.
* 2-Oxoglutarate <=> Succinyl-CoA. 2-Oxoglutarate + CoA + NAD+ <=> Succinyl-CoA + CO2 + NADH + H+ (R08549, EC 1.2.1.105). Catalysed by 2-oxoglutarate dehydrogenase E1 component: OGDHL (306659971), OGDH (306668455); dihydrolipoyl dehydrogenase: DLD; 2-oxoglutarate dehydrogenase E2 component (dihydrolipoamide succinyltransferase): DLST (306654782).
* L-Glutamate <=> L-Glutamyl 5-phosphate. ATP + L-Glutamate <=> ADP + L-Glutamyl 5-phosphate (R00239, EC 2.7.2.11). Catalysed by delta-1-pyrroline-5-carboxylate synthetase: ALDH18A1 (306658763).
* L-Glutamate <=> N-Acetyl-L-glutamate. Acetyl-CoA + L-Glutamate <=> CoA + N-Acetyl-L-glutamate (R00259, EC 2.3.1.1). Catalysed by N-acetylglutamate synthase: NAGS (306658045).
* Uroporphyrinogen I <=> Coproporphyrinogen I. Uroporphyrinogen I <=> Coproporphyrinogen I + 4 CO2 (R04972, EC 4.1.1.37). Catalysed by uroporphyrinogen decarboxylase: UROD.
* Heme <=> Biliverdin. Heme + 3 [Reduced NADPH---hemoprotein reductase] + 3 Oxygen <=> Biliverdin + CO + Fe2+ + 3 [Oxidized NADPH---hemoprotein reductase] + 3 H2O (R00311, EC 1.14.14.18). Catalysed by heme oxygenase 1: ACX6B4_024545 (306662113).
* Heme <=> Heme O. Heme + H2O + trans,trans-Farnesyl diphosphate <=> Heme O + Diphosphate (R07411, EC 2.5.1.141). Catalysed by heme o synthase: ACX6B4_006282 (306643850), COX10 (306656205).
* 3-Phospho-D-glycerate <=> 3-Phosphonooxypyruvate. 3-Phospho-D-glycerate + NAD+ <=> 3-Phosphonooxypyruvate + NADH + H+ (R01513, EC 1.1.1.95). Catalysed by D-3-phosphoglycerate dehydrogenase / 2-oxoglutarate reductase: PHGDH (306637848).
* L-Serine <=> O-Phospho-L-serine. O-Phospho-L-serine + H2O <=> L-Serine + Orthophosphate (R00582, EC 3.1.3.3). Catalysed by phosphoserine phosphatase: PSPH (306649343).
* L-Serine <=> L-Cysteine. L-Serine + Hydrogen sulfide <=> L-Cysteine + H2O (R00891, EC 4.2.1.22). Catalysed by cystathionine beta-synthase: CBS (306637846).
* L-Serine <=> L-Cystathionine. L-Serine + L-Homocysteine <=> L-Cystathionine + H2O (R01290, EC 4.2.1.22). Catalysed by cystathionine beta-synthase: CBS.
* L-Cystathionine <=> L-Homocysteine. L-Cystathionine + H2O <=> L-Homocysteine + Ammonia + Pyruvate (R01286, EC 4.4.1.13). Catalysed by kynurenine---oxoglutarate transaminase / cysteine-S-conjugate beta-lyase / glutamine---phenylpyruvate transaminase: KYAT1 (306645801), KYAT3 (306668173).
* L-Homocysteine <=> L-Methionine. Betaine + L-Homocysteine <=> N,N-Dimethylglycine + L-Methionine (R02821, EC 2.1.1.5). Catalysed by betaine-homocysteine S-methyltransferase: BHMT (306663181).
* L-Homocysteine <=> L-Methionine. S-Methyl-L-methionine + L-Homocysteine <=> 2 L-Methionine (R11063, EC 2.1.1.10). Catalysed by homocysteine S-methyltransferase: ACX6B4_025615 (306663183).
* D-Glycerate <=> 2-Phospho-D-glycerate. D-Glycerate + ATP <=> 2-Phospho-D-glycerate + ADP (R08572, EC 2.7.1.165). Catalysed by glycerate 2-kinase: GLYCTK (306638147).
* 2-Phospho-D-glycerate <=> 3-Phospho-D-glycerate (R01518, EC 5.4.2.11). Catalysed by 2,3-bisphosphoglycerate-dependent phosphoglycerate mutase: PGAM1 (306659958), PGAM2 (306667893); bisphosphoglycerate/phosphoglycerate mutase: ACX6B4_026946 (306664514), BPGM (306667521).
* Ammonia <=> L-Glutamine. L-Glutamine + H2O <=> L-Glutamate + Ammonia (R00256, EC 6.3.5.5). Catalysed by carbamoyl-phosphate synthase / aspartate carbamoyltransferase / dihydroorotase: CAD.
* ATP + Glycerone <=> ADP + Glycerone phosphate (R01011, EC 2.7.1.29). Catalysed by triose/dihydroxyacetone kinase / FAD-AMP lyase (cyclizing): TKFC (306640067).
* ADP <=> ATP. ATP + H2O <=> ADP + Orthophosphate (R00086, EC 3.6.1.5). Catalysed by apyrase: ENTPD3 (306646940).
* Links 1-Acylglycerol and Glycerol. 1-Acylglycerol + H2O <=> Glycerol + Fatty acid (R01351, EC 3.1.1.23). Catalysed by abhydrolase domain-containing protein 16A: ABHD16A (306665464).
* Links Glycerol and D-Glyceraldehyde. Glycerol + NAD+ <=> D-Glyceraldehyde + NADH + H+ (R01036, EC 1.1.1.21). Catalysed by aldehyde reductase: ACX6B4_003739 (306641307), AKR1B1 (306667517), AKR1B10 (306667518).
* Links D-Glyceraldehyde and D-Glycerate. D-Glyceraldehyde + NAD+ + H2O <=> D-Glycerate + NADH + H+ (R01752, EC 1.2.1.3). Catalysed by aldehyde dehydrogenase family 9 member A1: ALDH9A1.
* Links Triacylglycerol and 1,2-Diacyl-sn-glycerol. Triacylglycerol + H2O <=> 1,2-Diacyl-sn-glycerol + Fatty acid (R02250, EC 3.1.1.3). Catalysed by pancreatic triacylglycerol lipase: ACX6B4_021655 (306659223); pancreatic lipase-related protein 1: ACX6B4_021657 (306659225); pancreatic lipase-related protein 2: ACX6B4_021756 (306659324); patatin-like phospholipase domain-containing protein 2: PNPLA2 (306640249); endothelial lipase: LIPG (306642953).
* 1,2-Diacyl-sn-glycerol <=> Phosphatidate. Phosphatidate + H2O <=> 1,2-Diacyl-sn-glycerol + Orthophosphate (R02239, EC 3.1.3.4). Catalysed by phospholipid phosphatase: PLPP3 (306638751), PLPP2 (306646748), PLPP1 (306664425); phosphatidate phosphatase LPIN: LPIN2 (306642520), LPIN1 (306644497), LPIN3 (306654734); diacylglycerol diphosphate phosphatase / phosphatidate phosphatase: PLPP4 (306659318), PLPP5 (306661608).
* Phosphatidylethanolamine <=> Phosphatidate. Phosphatidylethanolamine + H2O <=> Ethanolamine + Phosphatidate (R02051, EC 3.1.4.4). Catalysed by phospholipase D1/2: PLD2 (306656860), PLD1 (306670492); phospholipase D3/4: PLD3 (306648659), PLD4 (306653276).
* Phosphatidylcholine <=> Phosphatidate. Phosphatidylcholine + H2O <=> Phosphatidate + Choline (R01310, EC 3.1.4.4). Catalysed by phospholipase D1/2: PLD2, PLD1; phospholipase D3/4: PLD3, PLD4.
* Phosphatidate <=> 1-Acyl-sn-glycerol 3-phosphate. Phosphatidate + CoA <=> 1-Acyl-sn-glycerol 3-phosphate + Acyl-CoA (R02241, EC 2.3.1.51). Catalysed by lysocardiolipin and lysophospholipid acyltransferase: LCLAT1 (306643714); lysophosphatidic acid acyltransferase / lysophosphatidylinositol acyltransferase: AGPAT4 (306666491), AGPAT3 (306670521); lysophosphatidiate acyltransferase: AGPAT5 (306662315).

Name of this pathway: Biosynthesis of secondary metabolites - Sciurus vulgaris (Eurasian red squirrel)
KEGG pathway svul01110
Class: Pathway map
